Glycerolipid metabolism in an organism or community that the file does not name
Subsystem of iEcun (maureencarey/paradigm), a genome-scale metabolic model of an organism or community that the file does not name. It holds 100 reactions.
The model file names no subsystems; reactions are grouped by the subsystem or pathway that their identifiers have in BiGG, VMH, KEGG or MetaCyc, so a group may be only a fragment of its pathway.

- D-Glyceraldehyde + H+ + NADPH -> Glycerol + NADP+ in the cytoplasm. Alcohol dehydrogenase  glycerol  NADP (EC 1.1.1.2, 1.1.1.21, 1.1.1.72, 1.1.1.372), no gene assigned.
- Glycerol + NADP+ -> Dihydroxyacetone + H+ + NADPH in the cytoplasm. Glycerol dehydrogenase  NADP dependent (EC 1.1.1.156), no gene assigned.
- Glycerol 3-phosphate + Palmitoyl-CoA (n-C16:0CoA) -> 1-hexadecanoyl-sn-glycerol 3-phosphate + CoA in the cytoplasm. Glycerol-3-phosphate: acyl-coa acyltransferase (16:0) (EC 2.3.1.15), no gene assigned.
- 1,2-Diacyl-sn-glycerol (1-hexadecanoyl,2-(11Z)-octadecenoyl, 16:0/18:1(11Z)) + Octadecanoyl-coa -> CoA + Triacylglycerol (16:0/18:1(11Z)/18:0) in the cytoplasm. Acyl-CoA: diacylglycerol acyltransferase (18:0), no gene assigned.
- H2O + Triacylglycerol (16:0/18:1(11Z)/18:0) -> 1,2-Diacyl-sn-glycerol (1-hexadecanoyl,2-(11Z)-octadecenoyl, 16:0/18:1(11Z)) + H+ + Octadecanoate (n-C18:0) in the cytoplasm. Triacylglycerol acylhydrolase (16:0/18:1(11Z)/18:0), no gene assigned.
- 1,2-Diacyl-sn-glycerol (1-hexadecanoyl,2-(11Z)-octadecenoyl, 16:0/18:1(11Z)) + (11Z)-octadecenoyl-coa -> CoA + Triacylglycerol (16:0/18:1(11Z)/18:1(11Z)) in the cytoplasm. Acyl-CoA: diacylglycerol acyltransferase (18:1(11Z)), no gene assigned.
- H2O + Triacylglycerol (16:0/18:1(11Z)/18:1(11Z)) -> 1,2-Diacyl-sn-glycerol (1-hexadecanoyl,2-(11Z)-octadecenoyl, 16:0/18:1(11Z)) + H+ + Octadecenoate (n-C18:1) in the cytoplasm. Triacylglycerol acylhydrolase (16:0/18:1(11Z)/18:1(11Z)), no gene assigned.
- 1,2-Diacyl-sn-glycerol (1-hexadecanoyl,2-(11Z)-octadecenoyl, 16:0/18:1(11Z)) + (9Z)-octadecenoyl-coa -> CoA + Triacylglycerol (16:0/18:1(11Z)/18:1(9Z)) in the cytoplasm. Acyl-CoA: diacylglycerol acyltransferase (18:1(9Z)), no gene assigned.
- H2O + Triacylglycerol (16:0/18:1(11Z)/18:1(9Z)) -> 1,2-Diacyl-sn-glycerol (1-hexadecanoyl,2-(11Z)-octadecenoyl, 16:0/18:1(11Z)) + H+ + Octadecenoate (18:1(9Z)) in the cytoplasm. Triacylglycerol acylhydrolase (16:0/18:1(11Z)/18:1(9Z)), no gene assigned.
- 1,2-Diacyl-sn-glycerol (1-hexadecanoyl,2-(11Z)-octadecenoyl, 16:0/18:1(11Z)) + Pinolenyl-coa -> CoA + Triacylglycerol (16:0/18:1(11Z)/18:3(5Z,9Z,12Z)) in the cytoplasm. Acyl-CoA: diacylglycerol acyltransferase (18:3(5Z,9Z,12Z)), no gene assigned.
- H2O + Triacylglycerol (16:0/18:1(11Z)/18:3(5Z,9Z,12Z)) -> 1,2-Diacyl-sn-glycerol (1-hexadecanoyl,2-(11Z)-octadecenoyl, 16:0/18:1(11Z)) + H+ + Pinolenic acid (18:3(5Z,9Z,12Z)) in the cytoplasm. Triacylglycerol acylhydrolase (16:0/18:1(11Z)/18:3(5Z,9Z,12Z)), no gene assigned.
- 1,2-Diacyl-sn-glycerol (1-hexadecanoyl,2-(11Z)-octadecenoyl, 16:0/18:1(11Z)) + H2O -> H+ + 1-monoacylglycerol (16:0) + Octadecenoate (n-C18:1) in the cytoplasm. 1,2-diacyl-sn-glycerol acylhydrolase (16:0/18:1(11Z)), no gene assigned.
- ATP + CoA + Octadecenoate (n-C18:1) -> AMP + (11Z)-octadecenoyl-coa + Diphosphate in the cytoplasm. Long-chain acyl-CoA synthetase (18:1(11Z)), no gene assigned.
- 1,2-Diacyl-sn-glycerol (1-octadecanoyl,2-(9Z)-octadecenoyl, 18:0/18:1(9Z)) + (11Z)-octadecenoyl-coa -> CoA + Triacylglycerol (18:0/18:1(9Z)/18:1(11Z)) in the cytoplasm. Acyl-CoA: diacylglycerol acyltransferase (18:1(11Z)), no gene assigned.
- H2O + Triacylglycerol (18:0/18:1(9Z)/18:1(11Z)) -> 1,2-Diacyl-sn-glycerol (1-octadecanoyl,2-(9Z)-octadecenoyl, 18:0/18:1(9Z)) + H+ + Octadecenoate (n-C18:1) in the cytoplasm. Triacylglycerol acylhydrolase (18:0/18:1(9Z)/18:1(11Z)), no gene assigned.
- 1,2-Diacyl-sn-glycerol (1-octadecanoyl,2-(9Z)-octadecenoyl, 18:0/18:1(9Z)) + Coniferonyl-coa -> CoA + Triacylglycerol (18:0/18:1(9Z)/18:4(5Z,9Z,12Z,15Z)) in the cytoplasm. Acyl-CoA: diacylglycerol acyltransferase (18:4(5Z,9Z,12Z,15Z)), no gene assigned.
- H2O + Triacylglycerol (18:0/18:1(9Z)/18:4(5Z,9Z,12Z,15Z)) -> 1,2-Diacyl-sn-glycerol (1-octadecanoyl,2-(9Z)-octadecenoyl, 18:0/18:1(9Z)) + Coniferonic acid (18:4(5Z,9Z,12Z,15Z)) in the cytoplasm. Triacylglycerol acylhydrolase (18:0/18:1(9Z)/18:4(5Z,9Z,12Z,15Z)), no gene assigned.
- 1,2-Diacyl-sn-glycerol (1-octadecanoyl,2-(9Z)-octadecenoyl, 18:0/18:1(9Z)) + H2O -> H+ + 1-monoacylglycerol (18:0) + Octadecenoate (18:1(9Z)) in the cytoplasm. 1,2-diacyl-sn-glycerol acylhydrolase (18:0/18:1(9Z)), no gene assigned.
- ATP + CoA + Octadecenoate (18:1(9Z)) -> AMP + (9Z)-octadecenoyl-coa + Diphosphate in the cytoplasm. Long-chain acyl-CoA synthetase (18:1(9Z)), no gene assigned.
- 1,2-Diacyl-sn-glycerol (1-(11Z)-octadecenoyl,2-(9Z)-octadecenoyl, 18:1(11Z)/18:1(9Z)) + (9Z)-octadecenoyl-coa -> CoA + Triacylglycerol (18:1(11Z)/18:1(9Z)/18:1(9Z)) in the cytoplasm. Acyl-CoA: diacylglycerol acyltransferase (18:1(9Z)), no gene assigned.
- H2O + Triacylglycerol (18:1(11Z)/18:1(9Z)/18:1(9Z)) -> 1,2-Diacyl-sn-glycerol (1-(11Z)-octadecenoyl,2-(9Z)-octadecenoyl, 18:1(11Z)/18:1(9Z)) + H+ + Octadecenoate (18:1(9Z)) in the cytoplasm. Triacylglycerol acylhydrolase (18:1(11Z)/18:1(9Z)/18:1(9Z)), no gene assigned.
- 1,2-Diacyl-sn-glycerol (1-(11Z)-octadecenoyl,2-(9Z)-octadecenoyl, 18:1(11Z)/18:1(9Z)) + (11Z)-octadecenoyl-coa -> CoA + Triacylglycerol (18:1(11Z)/18:1(9Z)/18:1(11Z)) in the cytoplasm. Acyl-CoA: diacylglycerol acyltransferase (18:1(11Z)), no gene assigned.
- H2O + Triacylglycerol (18:1(11Z)/18:1(9Z)/18:1(11Z)) -> 1,2-Diacyl-sn-glycerol (1-(11Z)-octadecenoyl,2-(9Z)-octadecenoyl, 18:1(11Z)/18:1(9Z)) + H+ + Octadecenoate (n-C18:1) in the cytoplasm. Triacylglycerol acylhydrolase (18:1(11Z)/18:1(9Z)/18:1(11Z)), no gene assigned.
- 1,2-Diacyl-sn-glycerol (1-(11Z)-octadecenoyl,2-(9Z)-octadecenoyl, 18:1(11Z)/18:1(9Z)) + Coniferonyl-coa -> CoA + Triacylglycerol (18:1(11Z)/18:1(9Z)/18:4(5Z,9Z,12Z,15Z)) in the cytoplasm. Acyl-CoA: diacylglycerol acyltransferase (18:4(5Z,9Z,12Z,15Z)), no gene assigned.
- H2O + Triacylglycerol (18:1(11Z)/18:1(9Z)/18:4(5Z,9Z,12Z,15Z)) -> 1,2-Diacyl-sn-glycerol (1-(11Z)-octadecenoyl,2-(9Z)-octadecenoyl, 18:1(11Z)/18:1(9Z)) + Coniferonic acid (18:4(5Z,9Z,12Z,15Z)) in the cytoplasm. Triacylglycerol acylhydrolase (18:1(11Z)/18:1(9Z)/18:4(5Z,9Z,12Z,15Z)), no gene assigned.
- 1,2-Diacyl-sn-glycerol (1-(11Z)-octadecenoyl,2-(9Z)-octadecenoyl, 18:1(11Z)/18:1(9Z)) + Pinolenyl-coa -> CoA + Triacylglycerol (18:1(11Z)/18:1(9Z)/18:3(5Z,9Z,12Z)) in the cytoplasm. Acyl-CoA: diacylglycerol acyltransferase (18:3(5Z,9Z,12Z)), no gene assigned.
- H2O + Triacylglycerol (18:1(11Z)/18:1(9Z)/18:3(5Z,9Z,12Z)) -> 1,2-Diacyl-sn-glycerol (1-(11Z)-octadecenoyl,2-(9Z)-octadecenoyl, 18:1(11Z)/18:1(9Z)) + H+ + Pinolenic acid (18:3(5Z,9Z,12Z)) in the cytoplasm. Triacylglycerol acylhydrolase (18:1(11Z)/18:1(9Z)/18:3(5Z,9Z,12Z)), no gene assigned.
- 1,2-Diacyl-sn-glycerol (1-(11Z)-octadecenoyl,2-(9Z)-octadecenoyl, 18:1(11Z)/18:1(9Z)) + Palmitoyl-CoA (n-C16:0CoA) -> CoA + Triacylglycerol (18:1(11Z)/18:1(9Z)/16:0) in the cytoplasm. Acyl-CoA: diacylglycerol acyltransferase (16:0), no gene assigned.
- H2O + Triacylglycerol (18:1(11Z)/18:1(9Z)/16:0) -> 1,2-Diacyl-sn-glycerol (1-(11Z)-octadecenoyl,2-(9Z)-octadecenoyl, 18:1(11Z)/18:1(9Z)) + H+ + Hexadecanoate (n-C16:0) in the cytoplasm. Triacylglycerol acylhydrolase (18:1(11Z)/18:1(9Z)/16:0), no gene assigned.
- 1,2-Diacyl-sn-glycerol (1-(11Z)-octadecenoyl,2-(9Z)-octadecenoyl, 18:1(11Z)/18:1(9Z)) + Octadecanoyl-coa -> CoA + Triacylglycerol (18:1(11Z)/18:1(9Z)/18:0) in the cytoplasm. Acyl-CoA: diacylglycerol acyltransferase (18:0), no gene assigned.
- H2O + Triacylglycerol (18:1(11Z)/18:1(9Z)/18:0) -> 1,2-Diacyl-sn-glycerol (1-(11Z)-octadecenoyl,2-(9Z)-octadecenoyl, 18:1(11Z)/18:1(9Z)) + H+ + Octadecanoate (n-C18:0) in the cytoplasm. Triacylglycerol acylhydrolase (18:1(11Z)/18:1(9Z)/18:0), no gene assigned.
- 1,2-Diacyl-sn-glycerol (1-(11Z)-octadecenoyl,2-(9Z)-octadecenoyl, 18:1(11Z)/18:1(9Z)) + H2O -> H+ + 1-monoacylglycerol (18:1(11Z)) + Octadecenoate (18:1(9Z)) in the cytoplasm. 1,2-diacyl-sn-glycerol acylhydrolase (18:1(11Z)/18:1(9Z)), no gene assigned.
- ATP + CoA + Octadecanoate (n-C18:0) -> AMP + Octadecanoyl-coa + Diphosphate in the cytoplasm. Long-chain acyl-CoA synthetase (18:0), no gene assigned.
- 1,2-Diacyl-sn-glycerol (1-hexadecanoyl,2-(9Z)-octadecenoyl, 16:0/18:1(9Z)) + Octadecanoyl-coa -> CoA + Triacylglycerol (16:0/18:1(9Z)/18:0) in the cytoplasm. Acyl-CoA: diacylglycerol acyltransferase (18:0), no gene assigned.
- H2O + Triacylglycerol (16:0/18:1(9Z)/18:0) -> 1,2-Diacyl-sn-glycerol (1-hexadecanoyl,2-(9Z)-octadecenoyl, 16:0/18:1(9Z)) + H+ + Octadecanoate (n-C18:0) in the cytoplasm. Triacylglycerol acylhydrolase (16:0/18:1(9Z)/18:0), no gene assigned.
- 1,2-Diacyl-sn-glycerol (1-hexadecanoyl,2-(9Z)-octadecenoyl, 16:0/18:1(9Z)) + (11Z)-octadecenoyl-coa -> CoA + Triacylglycerol (16:0/18:1(9Z)/18:1(11Z)) in the cytoplasm. Acyl-CoA: diacylglycerol acyltransferase (18:1(11Z)), no gene assigned.
- H2O + Triacylglycerol (16:0/18:1(9Z)/18:1(11Z)) -> 1,2-Diacyl-sn-glycerol (1-hexadecanoyl,2-(9Z)-octadecenoyl, 16:0/18:1(9Z)) + H+ + Octadecenoate (n-C18:1) in the cytoplasm. Triacylglycerol acylhydrolase (16:0/18:1(9Z)/18:1(11Z)), no gene assigned.
- 1,2-Diacyl-sn-glycerol (1-hexadecanoyl,2-(9Z)-octadecenoyl, 16:0/18:1(9Z)) + (9Z)-octadecenoyl-coa -> CoA + Triacylglycerol (16:0/18:1(9Z)/18:1(9Z)) in the cytoplasm. Acyl-CoA: diacylglycerol acyltransferase (18:1(9Z)), no gene assigned.
- H2O + Triacylglycerol (16:0/18:1(9Z)/18:1(9Z)) -> 1,2-Diacyl-sn-glycerol (1-hexadecanoyl,2-(9Z)-octadecenoyl, 16:0/18:1(9Z)) + H+ + Octadecenoate (18:1(9Z)) in the cytoplasm. Triacylglycerol acylhydrolase (16:0/18:1(9Z)/18:1(9Z)), no gene assigned.
- 1,2-Diacyl-sn-glycerol (1-hexadecanoyl,2-(9Z)-octadecenoyl, 16:0/18:1(9Z)) + Pinolenyl-coa -> CoA + Triacylglycerol (16:0/18:1(9Z)/18:3(5Z,9Z,12Z)) in the cytoplasm. Acyl-CoA: diacylglycerol acyltransferase (18:3(5Z,9Z,12Z)), no gene assigned.
- H2O + Triacylglycerol (16:0/18:1(9Z)/18:3(5Z,9Z,12Z)) -> 1,2-Diacyl-sn-glycerol (1-hexadecanoyl,2-(9Z)-octadecenoyl, 16:0/18:1(9Z)) + H+ + Pinolenic acid (18:3(5Z,9Z,12Z)) in the cytoplasm. Triacylglycerol acylhydrolase (16:0/18:1(9Z)/18:3(5Z,9Z,12Z)), no gene assigned.
- 1,2-Diacyl-sn-glycerol (1-hexadecanoyl,2-(9Z)-octadecenoyl, 16:0/18:1(9Z)) + Coniferonyl-coa -> CoA + Triacylglycerol (16:0/18:1(9Z)/18:4(5Z,9Z,12Z,15Z)) in the cytoplasm. Acyl-CoA: diacylglycerol acyltransferase (18:4(5Z,9Z,12Z,15Z)), no gene assigned.
- H2O + Triacylglycerol (16:0/18:1(9Z)/18:4(5Z,9Z,12Z,15Z)) -> 1,2-Diacyl-sn-glycerol (1-hexadecanoyl,2-(9Z)-octadecenoyl, 16:0/18:1(9Z)) + Coniferonic acid (18:4(5Z,9Z,12Z,15Z)) in the cytoplasm. Triacylglycerol acylhydrolase (16:0/18:1(9Z)/18:4(5Z,9Z,12Z,15Z)), no gene assigned.
- 1,2-Diacyl-sn-glycerol (1-hexadecanoyl,2-(9Z)-octadecenoyl, 16:0/18:1(9Z)) + Palmitoyl-CoA (n-C16:0CoA) -> CoA + Triacylglycerol (16:0/18:1(9Z)/16:0) in the cytoplasm. Acyl-CoA: diacylglycerol acyltransferase (16:0), no gene assigned.
- H2O + Triacylglycerol (16:0/18:1(9Z)/16:0) -> 1,2-Diacyl-sn-glycerol (1-hexadecanoyl,2-(9Z)-octadecenoyl, 16:0/18:1(9Z)) + H+ + Hexadecanoate (n-C16:0) in the cytoplasm. Triacylglycerol acylhydrolase (16:0/18:1(9Z)/16:0), no gene assigned.
- 1,2-Diacyl-sn-glycerol (1-hexadecanoyl,2-(9Z)-octadecenoyl, 16:0/18:1(9Z)) + H2O -> H+ + 1-monoacylglycerol (16:0) + Octadecenoate (18:1(9Z)) in the cytoplasm. 1,2-diacyl-sn-glycerol acylhydrolase (16:0/18:1(9Z)), no gene assigned.
- Glycerol 3-phosphate + Octadecanoyl-coa -> 1-octadecanoyl-sn-glycerol 3-phosphate + CoA in the cytoplasm. Glycerol-3-phosphate: acyl-coa acyltransferase (18:0), no gene assigned.
- 1,2-Diacyl-sn-glycerol (1,2-di-(9Z)-octadecenoyl, 18:1(9Z)/18:1(9Z)) + Octadecanoyl-coa -> CoA + Triacylglycerol (18:1(9Z)/18:1(9Z)/18:0) in the cytoplasm. Acyl-CoA: diacylglycerol acyltransferase (18:0), no gene assigned.
- H2O + Triacylglycerol (18:1(9Z)/18:1(9Z)/18:0) -> 1,2-Diacyl-sn-glycerol (1,2-di-(9Z)-octadecenoyl, 18:1(9Z)/18:1(9Z)) + H+ + Octadecanoate (n-C18:0) in the cytoplasm. Triacylglycerol acylhydrolase (18:1(9Z)/18:1(9Z)/18:0), no gene assigned.
- 1,2-Diacyl-sn-glycerol (1,2-di-(9Z)-octadecenoyl, 18:1(9Z)/18:1(9Z)) + (11Z)-octadecenoyl-coa -> CoA + Triacylglycerol (18:1(9Z)/18:1(9Z)/18:1(11Z)) in the cytoplasm. Acyl-CoA: diacylglycerol acyltransferase (18:1(11Z)), no gene assigned.
- H2O + Triacylglycerol (18:1(9Z)/18:1(9Z)/18:1(11Z)) -> 1,2-Diacyl-sn-glycerol (1,2-di-(9Z)-octadecenoyl, 18:1(9Z)/18:1(9Z)) + H+ + Octadecenoate (n-C18:1) in the cytoplasm. Triacylglycerol acylhydrolase (18:1(9Z)/18:1(9Z)/18:1(11Z)), no gene assigned.
- 1,2-Diacyl-sn-glycerol (1,2-di-(9Z)-octadecenoyl, 18:1(9Z)/18:1(9Z)) + (9Z)-octadecenoyl-coa -> CoA + Triacylglycerol (18:1(9Z)/18:1(9Z)/18:1(9Z)) in the cytoplasm. Acyl-CoA: diacylglycerol acyltransferase (18:1(9Z)), no gene assigned.
- H2O + Triacylglycerol (18:1(9Z)/18:1(9Z)/18:1(9Z)) -> 1,2-Diacyl-sn-glycerol (1,2-di-(9Z)-octadecenoyl, 18:1(9Z)/18:1(9Z)) + H+ + Octadecenoate (18:1(9Z)) in the cytoplasm. Triacylglycerol acylhydrolase (18:1(9Z)/18:1(9Z)/18:1(9Z)), no gene assigned.
- 1,2-Diacyl-sn-glycerol (1,2-di-(9Z)-octadecenoyl, 18:1(9Z)/18:1(9Z)) + Pinolenyl-coa -> CoA + Triacylglycerol (18:1(9Z)/18:1(9Z)/18:3(5Z,9Z,12Z)) in the cytoplasm. Acyl-CoA: diacylglycerol acyltransferase (18:3(5Z,9Z,12Z)), no gene assigned.
- H2O + Triacylglycerol (18:1(9Z)/18:1(9Z)/18:3(5Z,9Z,12Z)) -> 1,2-Diacyl-sn-glycerol (1,2-di-(9Z)-octadecenoyl, 18:1(9Z)/18:1(9Z)) + H+ + Pinolenic acid (18:3(5Z,9Z,12Z)) in the cytoplasm. Triacylglycerol acylhydrolase (18:1(9Z)/18:1(9Z)/18:3(5Z,9Z,12Z)), no gene assigned.
- 1,2-Diacyl-sn-glycerol (1,2-di-(9Z)-octadecenoyl, 18:1(9Z)/18:1(9Z)) + Palmitoyl-CoA (n-C16:0CoA) -> CoA + Triacylglycerol (18:1(9Z)/18:1(9Z)/16:0) in the cytoplasm. Acyl-CoA: diacylglycerol acyltransferase (16:0), no gene assigned.
- H2O + Triacylglycerol (18:1(9Z)/18:1(9Z)/16:0) -> 1,2-Diacyl-sn-glycerol (1,2-di-(9Z)-octadecenoyl, 18:1(9Z)/18:1(9Z)) + H+ + Hexadecanoate (n-C16:0) in the cytoplasm. Triacylglycerol acylhydrolase (18:1(9Z)/18:1(9Z)/16:0), no gene assigned.
- 1,2-Diacyl-sn-glycerol (1,2-di-(9Z)-octadecenoyl, 18:1(9Z)/18:1(9Z)) + Coniferonyl-coa -> CoA + Triacylglycerol (18:1(9Z)/18:1(9Z)/18:4(5Z,9Z,12Z,15Z)) in the cytoplasm. Acyl-CoA: diacylglycerol acyltransferase (18:4(5Z,9Z,12Z,15Z)), no gene assigned.
- H2O + Triacylglycerol (18:1(9Z)/18:1(9Z)/18:4(5Z,9Z,12Z,15Z)) -> 1,2-Diacyl-sn-glycerol (1,2-di-(9Z)-octadecenoyl, 18:1(9Z)/18:1(9Z)) + Coniferonic acid (18:4(5Z,9Z,12Z,15Z)) in the cytoplasm. Triacylglycerol acylhydrolase (18:1(9Z)/18:1(9Z)/18:4(5Z,9Z,12Z,15Z)), no gene assigned.
- 1,2-Diacyl-sn-glycerol (1,2-di-(9Z)-octadecenoyl, 18:1(9Z)/18:1(9Z)) + H2O -> H+ + 1-monoacylglycerol (18:1(9Z)) + Octadecenoate (18:1(9Z)) in the cytoplasm. 1,2-diacyl-sn-glycerol acylhydrolase (18:1(9Z)/18:1(9Z)), no gene assigned.
- 1,2-Diacyl-sn-glycerol (1,2-di-(11Z)-octadecenoyl, 18:1(11Z)/18:1(11Z)) + Octadecanoyl-coa -> CoA + Triacylglycerol (18:1(11Z)/18:1(11Z)/18:0) in the cytoplasm. Acyl-CoA: diacylglycerol acyltransferase (18:0), no gene assigned.
- H2O + Triacylglycerol (18:1(11Z)/18:1(11Z)/18:0) -> 1,2-Diacyl-sn-glycerol (1,2-di-(11Z)-octadecenoyl, 18:1(11Z)/18:1(11Z)) + H+ + Octadecanoate (n-C18:0) in the cytoplasm. Triacylglycerol acylhydrolase (18:1(11Z)/18:1(11Z)/18:0), no gene assigned.
- 1,2-Diacyl-sn-glycerol (1,2-di-(11Z)-octadecenoyl, 18:1(11Z)/18:1(11Z)) + Palmitoyl-CoA (n-C16:0CoA) -> CoA + Triacylglycerol (18:1(11Z)/18:1(11Z)/16:0) in the cytoplasm. Acyl-CoA: diacylglycerol acyltransferase (16:0), no gene assigned.
- H2O + Triacylglycerol (18:1(11Z)/18:1(11Z)/16:0) -> 1,2-Diacyl-sn-glycerol (1,2-di-(11Z)-octadecenoyl, 18:1(11Z)/18:1(11Z)) + H+ + Hexadecanoate (n-C16:0) in the cytoplasm. Triacylglycerol acylhydrolase (18:1(11Z)/18:1(11Z)/16:0), no gene assigned.
- 1,2-Diacyl-sn-glycerol (1,2-di-(11Z)-octadecenoyl, 18:1(11Z)/18:1(11Z)) + H2O -> H+ + 1-monoacylglycerol (18:1(11Z)) + Octadecenoate (n-C18:1) in the cytoplasm. 1,2-diacyl-sn-glycerol acylhydrolase (18:1(11Z)/18:1(11Z)), no gene assigned.
- 1,2-Diacyl-sn-glycerol (1,2-di-(11Z)-octadecenoyl, 18:1(11Z)/18:1(11Z)) + (9Z)-octadecenoyl-coa -> CoA + Triacylglycerol (18:1(11Z)/18:1(11Z)/18:1(9Z)) in the cytoplasm. Acyl-CoA: diacylglycerol acyltransferase (18:1(9Z)), no gene assigned.
- H2O + Triacylglycerol (18:1(11Z)/18:1(11Z)/18:1(9Z)) -> 1,2-Diacyl-sn-glycerol (1,2-di-(11Z)-octadecenoyl, 18:1(11Z)/18:1(11Z)) + H+ + Octadecenoate (18:1(9Z)) in the cytoplasm. Triacylglycerol acylhydrolase (18:1(11Z)/18:1(11Z)/18:1(9Z)), no gene assigned.
- 1,2-Diacyl-sn-glycerol (1,2-di-(11Z)-octadecenoyl, 18:1(11Z)/18:1(11Z)) + Coniferonyl-coa -> CoA + Triacylglycerol (18:1(11Z)/18:1(11Z)/18:4(5Z,9Z,12Z,15Z)) in the cytoplasm. Acyl-CoA: diacylglycerol acyltransferase (18:4(5Z,9Z,12Z,15Z)), no gene assigned.
- H2O + Triacylglycerol (18:1(11Z)/18:1(11Z)/18:4(5Z,9Z,12Z,15Z)) -> 1,2-Diacyl-sn-glycerol (1,2-di-(11Z)-octadecenoyl, 18:1(11Z)/18:1(11Z)) + Coniferonic acid (18:4(5Z,9Z,12Z,15Z)) in the cytoplasm. Triacylglycerol acylhydrolase (18:1(11Z)/18:1(11Z)/18:4(5Z,9Z,12Z,15Z)), no gene assigned.
- 1,2-Diacyl-sn-glycerol (1,2-di-(11Z)-octadecenoyl, 18:1(11Z)/18:1(11Z)) + (11Z)-octadecenoyl-coa -> CoA + Triacylglycerol (18:1(11Z)/18:1(11Z)/18:1(11Z)) in the cytoplasm. Acyl-CoA: diacylglycerol acyltransferase (18:1(11Z)), no gene assigned.
- H2O + Triacylglycerol (18:1(11Z)/18:1(11Z)/18:1(11Z)) -> 1,2-Diacyl-sn-glycerol (1,2-di-(11Z)-octadecenoyl, 18:1(11Z)/18:1(11Z)) + H+ + Octadecenoate (n-C18:1) in the cytoplasm. Triacylglycerol acylhydrolase (18:1(11Z)/18:1(11Z)/18:1(11Z)), no gene assigned.
- 1,2-Diacyl-sn-glycerol (1,2-di-(11Z)-octadecenoyl, 18:1(11Z)/18:1(11Z)) + Pinolenyl-coa -> CoA + Triacylglycerol (18:1(11Z)/18:1(11Z)/18:3(5Z,9Z,12Z)) in the cytoplasm. Acyl-CoA: diacylglycerol acyltransferase (18:3(5Z,9Z,12Z)), no gene assigned.
- H2O + Triacylglycerol (18:1(11Z)/18:1(11Z)/18:3(5Z,9Z,12Z)) -> 1,2-Diacyl-sn-glycerol (1,2-di-(11Z)-octadecenoyl, 18:1(11Z)/18:1(11Z)) + H+ + Pinolenic acid (18:3(5Z,9Z,12Z)) in the cytoplasm. Triacylglycerol acylhydrolase (18:1(11Z)/18:1(11Z)/18:3(5Z,9Z,12Z)), no gene assigned.
- 1,2-Diacyl-sn-glycerol (1-(9Z)-octadecenoyl,2-(11Z)-octadecenoyl, 18:1(9Z)/18:1(11Z)) + Octadecanoyl-coa -> CoA + Triacylglycerol (18:1(9Z)/18:1(11Z)/18:0) in the cytoplasm. Acyl-CoA: diacylglycerol acyltransferase (18:0), no gene assigned.
- H2O + Triacylglycerol (18:1(9Z)/18:1(11Z)/18:0) -> 1,2-Diacyl-sn-glycerol (1-(9Z)-octadecenoyl,2-(11Z)-octadecenoyl, 18:1(9Z)/18:1(11Z)) + H+ + Octadecanoate (n-C18:0) in the cytoplasm. Triacylglycerol acylhydrolase (18:1(9Z)/18:1(11Z)/18:0), no gene assigned.
- 1,2-Diacyl-sn-glycerol (1-(9Z)-octadecenoyl,2-(11Z)-octadecenoyl, 18:1(9Z)/18:1(11Z)) + Coniferonyl-coa -> CoA + Triacylglycerol (18:1(9Z)/18:1(11Z)/18:4(5Z,9Z,12Z,15Z)) in the cytoplasm. Acyl-CoA: diacylglycerol acyltransferase (18:4(5Z,9Z,12Z,15Z)), no gene assigned.
- H2O + Triacylglycerol (18:1(9Z)/18:1(11Z)/18:4(5Z,9Z,12Z,15Z)) -> 1,2-Diacyl-sn-glycerol (1-(9Z)-octadecenoyl,2-(11Z)-octadecenoyl, 18:1(9Z)/18:1(11Z)) + Coniferonic acid (18:4(5Z,9Z,12Z,15Z)) in the cytoplasm. Triacylglycerol acylhydrolase (18:1(9Z)/18:1(11Z)/18:4(5Z,9Z,12Z,15Z)), no gene assigned.
- 1,2-Diacyl-sn-glycerol (1-(9Z)-octadecenoyl,2-(11Z)-octadecenoyl, 18:1(9Z)/18:1(11Z)) + (9Z)-octadecenoyl-coa -> CoA + Triacylglycerol (18:1(9Z)/18:1(11Z)/18:1(9Z)) in the cytoplasm. Acyl-CoA: diacylglycerol acyltransferase (18:1(9Z)), no gene assigned.
- H2O + Triacylglycerol (18:1(9Z)/18:1(11Z)/18:1(9Z)) -> 1,2-Diacyl-sn-glycerol (1-(9Z)-octadecenoyl,2-(11Z)-octadecenoyl, 18:1(9Z)/18:1(11Z)) + H+ + Octadecenoate (18:1(9Z)) in the cytoplasm. Triacylglycerol acylhydrolase (18:1(9Z)/18:1(11Z)/18:1(9Z)), no gene assigned.
- 1,2-Diacyl-sn-glycerol (1-(9Z)-octadecenoyl,2-(11Z)-octadecenoyl, 18:1(9Z)/18:1(11Z)) + Pinolenyl-coa -> CoA + Triacylglycerol (18:1(9Z)/18:1(11Z)/18:3(5Z,9Z,12Z)) in the cytoplasm. Acyl-CoA: diacylglycerol acyltransferase (18:3(5Z,9Z,12Z)), no gene assigned.
- H2O + Triacylglycerol (18:1(9Z)/18:1(11Z)/18:3(5Z,9Z,12Z)) -> 1,2-Diacyl-sn-glycerol (1-(9Z)-octadecenoyl,2-(11Z)-octadecenoyl, 18:1(9Z)/18:1(11Z)) + H+ + Pinolenic acid (18:3(5Z,9Z,12Z)) in the cytoplasm. Triacylglycerol acylhydrolase (18:1(9Z)/18:1(11Z)/18:3(5Z,9Z,12Z)), no gene assigned.
- 1,2-Diacyl-sn-glycerol (1-(9Z)-octadecenoyl,2-(11Z)-octadecenoyl, 18:1(9Z)/18:1(11Z)) + H2O -> H+ + 1-monoacylglycerol (18:1(9Z)) + Octadecenoate (n-C18:1) in the cytoplasm. 1,2-diacyl-sn-glycerol acylhydrolase (18:1(9Z)/18:1(11Z)), no gene assigned.
- 1,2-Diacyl-sn-glycerol (1-(9Z)-octadecenoyl,2-(11Z)-octadecenoyl, 18:1(9Z)/18:1(11Z)) + Palmitoyl-CoA (n-C16:0CoA) -> CoA + Triacylglycerol (18:1(9Z)/18:1(11Z)/16:0) in the cytoplasm. Acyl-CoA: diacylglycerol acyltransferase (16:0), no gene assigned.
- H2O + Triacylglycerol (18:1(9Z)/18:1(11Z)/16:0) -> 1,2-Diacyl-sn-glycerol (1-(9Z)-octadecenoyl,2-(11Z)-octadecenoyl, 18:1(9Z)/18:1(11Z)) + H+ + Hexadecanoate (n-C16:0) in the cytoplasm. Triacylglycerol acylhydrolase (18:1(9Z)/18:1(11Z)/16:0), no gene assigned.
- 1,2-Diacyl-sn-glycerol (1-(9Z)-octadecenoyl,2-(11Z)-octadecenoyl, 18:1(9Z)/18:1(11Z)) + (11Z)-octadecenoyl-coa -> CoA + Triacylglycerol (18:1(9Z)/18:1(11Z)/18:1(11Z)) in the cytoplasm. Acyl-CoA: diacylglycerol acyltransferase (18:1(11Z)), no gene assigned.
- H2O + Triacylglycerol (18:1(9Z)/18:1(11Z)/18:1(11Z)) -> 1,2-Diacyl-sn-glycerol (1-(9Z)-octadecenoyl,2-(11Z)-octadecenoyl, 18:1(9Z)/18:1(11Z)) + H+ + Octadecenoate (n-C18:1) in the cytoplasm. Triacylglycerol acylhydrolase (18:1(9Z)/18:1(11Z)/18:1(11Z)), no gene assigned.
- 1,2-Diacyl-sn-glycerol (1-octadecanoyl,2-(9Z)-octadecenoyl, 18:0/18:1(9Z)) + Octadecanoyl-coa -> CoA + Triacylglycerol (18:0/18:1(9Z)/18:0) in the cytoplasm. Acyl-CoA: diacylglycerol acyltransferase (18:0), no gene assigned.
- H2O + Triacylglycerol (18:0/18:1(9Z)/18:0) -> 1,2-Diacyl-sn-glycerol (1-octadecanoyl,2-(9Z)-octadecenoyl, 18:0/18:1(9Z)) + H+ + Octadecanoate (n-C18:0) in the cytoplasm. Triacylglycerol acylhydrolase (18:0/18:1(9Z)/18:0), no gene assigned.
- 1,2-Diacyl-sn-glycerol (1-octadecanoyl,2-(9Z)-octadecenoyl, 18:0/18:1(9Z)) + Palmitoyl-CoA (n-C16:0CoA) -> CoA + Triacylglycerol (18:0/18:1(9Z)/16:0) in the cytoplasm. Acyl-CoA: diacylglycerol acyltransferase (16:0), no gene assigned.
- H2O + Triacylglycerol (18:0/18:1(9Z)/16:0) -> 1,2-Diacyl-sn-glycerol (1-octadecanoyl,2-(9Z)-octadecenoyl, 18:0/18:1(9Z)) + H+ + Hexadecanoate (n-C16:0) in the cytoplasm. Triacylglycerol acylhydrolase (18:0/18:1(9Z)/16:0), no gene assigned.
- 1,2-Diacyl-sn-glycerol (1-octadecanoyl,2-(9Z)-octadecenoyl, 18:0/18:1(9Z)) + (9Z)-octadecenoyl-coa -> CoA + Triacylglycerol (18:0/18:1(9Z)/18:1(9Z)) in the cytoplasm. Acyl-CoA: diacylglycerol acyltransferase (18:1(9Z)), no gene assigned.
- H2O + Triacylglycerol (18:0/18:1(9Z)/18:1(9Z)) -> 1,2-Diacyl-sn-glycerol (1-octadecanoyl,2-(9Z)-octadecenoyl, 18:0/18:1(9Z)) + H+ + Octadecenoate (18:1(9Z)) in the cytoplasm. Triacylglycerol acylhydrolase (18:0/18:1(9Z)/18:1(9Z)), no gene assigned.
- 1,2-Diacyl-sn-glycerol (1-octadecanoyl,2-(9Z)-octadecenoyl, 18:0/18:1(9Z)) + Pinolenyl-coa -> CoA + Triacylglycerol (18:0/18:1(9Z)/18:3(5Z,9Z,12Z)) in the cytoplasm. Acyl-CoA: diacylglycerol acyltransferase (18:3(5Z,9Z,12Z)), no gene assigned.
- H2O + Triacylglycerol (18:0/18:1(9Z)/18:3(5Z,9Z,12Z)) -> 1,2-Diacyl-sn-glycerol (1-octadecanoyl,2-(9Z)-octadecenoyl, 18:0/18:1(9Z)) + H+ + Pinolenic acid (18:3(5Z,9Z,12Z)) in the cytoplasm. Triacylglycerol acylhydrolase (18:0/18:1(9Z)/18:3(5Z,9Z,12Z)), no gene assigned.
- Glycerol 3-phosphate + (9Z)-octadecenoyl-coa -> 1-octadec-9-enoyl-sn-glycerol 3-phosphate + CoA in the cytoplasm. Glycerol-3-phosphate: acyl-coa acyltransferase (18:1(9Z)), no gene assigned.
- Glycerol 3-phosphate + (11Z)-octadecenoyl-coa -> 1-octadec-11-enoyl-sn-glycerol 3-phosphate + CoA in the cytoplasm. Glycerol-3-phosphate: acyl-coa acyltransferase (18:1(11Z)), no gene assigned.
- 1,2-Diacyl-sn-glycerol (1-hexadecanoyl,2-(11Z)-octadecenoyl, 16:0/18:1(11Z)) + Coniferonyl-coa -> CoA + Triacylglycerol (16:0/18:1(11Z)/18:4(5Z,9Z,12Z,15Z)) in the cytoplasm. Acyl-CoA: diacylglycerol acyltransferase (18:4(5Z,9Z,12Z,15Z)), no gene assigned.
- H2O + Triacylglycerol (16:0/18:1(11Z)/18:4(5Z,9Z,12Z,15Z)) -> 1,2-Diacyl-sn-glycerol (1-hexadecanoyl,2-(11Z)-octadecenoyl, 16:0/18:1(11Z)) + Coniferonic acid (18:4(5Z,9Z,12Z,15Z)) in the cytoplasm. Triacylglycerol acylhydrolase (16:0/18:1(11Z)/18:4(5Z,9Z,12Z,15Z)), no gene assigned.
- 1,2-Diacyl-sn-glycerol (1-hexadecanoyl,2-(11Z)-octadecenoyl, 16:0/18:1(11Z)) + Palmitoyl-CoA (n-C16:0CoA) -> CoA + Triacylglycerol (16:0/18:1(11Z)/16:0) in the cytoplasm. Acyl-CoA: diacylglycerol acyltransferase (16:0), no gene assigned.
- H2O + Triacylglycerol (16:0/18:1(11Z)/16:0) -> 1,2-Diacyl-sn-glycerol (1-hexadecanoyl,2-(11Z)-octadecenoyl, 16:0/18:1(11Z)) + H+ + Hexadecanoate (n-C16:0) in the cytoplasm. Triacylglycerol acylhydrolase (16:0/18:1(11Z)/16:0), no gene assigned.